One subsystem of 38347.3 (emmamglass/PATHGENN), a genome-scale metabolic model of Leptospira interrogans serovar Hardjo-prajitno: 28 reactions and 31 genes.
The model file names no subsystems; reactions are grouped by the subsystem or pathway that their identifiers have in BiGG, VMH, KEGG or MetaCyc, so a group may be only a fragment of its pathway.
Identifiers like lil:LA_2061 are KEGG genes, often of other species, which seem to stand in for this genome's matching genes.

- Succinyl-CoA + L-Homoserine -> O-Succinyl-L-homoserine + CoA in the cytosol. Homoserine O-Succinyltransferase (EC 2.3.1.46), encoded by lil:LA_2061 or pbas:SMSP2_01647.
- H2O + O-Succinyl-L-homoserine -> NH3 + Succinate + H+ + 2-Oxobutyrate in the cytosol. METBALT-RXN (EC 2.5.1.48, 4.3.1.-), encoded by lil:LA_0113.
- L-Cysteine + O-Succinyl-L-homoserine -> (2R)-2-azaniumyl-4-{[(2R)-2-azaniumyl-2-carboxylatoethyl]sulfanyl}butanoate + Succinate + H+ in the cytosol. O-Succinylhomoserine (Thiol)-Lyase (EC 2.5.1.48, 4.2.99.9), encoded by lil:LA_0113.
- Acetyl-CoA + L-Homoserine -> O-Acetyl-L-homoserine + CoA in the cytosol. Acetyl-CoA:L-homoserine O-acetyltransferase (EC 2.3.1.31), encoded by lil:LA_2061 or pbas:SMSP2_01647.
- H2S + O-Acetyl-L-homoserine -> Homocysteine + Acetate in the cytosol. O-Acetyl-L-Homoserine:Hydrogen Sulfide S-(3-Amino-3-Carboxypropyl)Transferase (EC 2.5.1.49, 4.2.99.10), encoded by lic:LIC_11852.
- H2O + S-Adenosyl-homocysteine <-> Homocysteine + Adenosine in the cytosol. ADENOSYLHOMOCYSTEINASE-RXN (EC 3.3.1.1), encoded by lil:LB_106.
- Homocysteine + 5-Methyltetrahydrofolate <-> L-Methionine + Tetrahydrofolate in the cytosol. 5-Methyltetrahydrofolate:L-homocysteine S-methyltransferase (EC 2.1.1.13), encoded by lil:LB_108.
- H2O + L-Methionine -> MTTL + NH3 + 2-Oxobutyrate in the cytosol. L-Methionine methanethiol-lyase (deaminating) (EC 4.4.1.11), encoded by cbi:CLJ_B0032.
- H2O + ATP + L-Methionine -> Phosphate + PPi + S-Adenosyl-L-methionine + H+ in the cytosol. Methionine Adenosyltransferase (EC 2.5.1.6), encoded by lil:LA_2633.
- S-Adenosyl-L-methionine + H+ -> S-Adenosylmethioninamine + CO2 in the cytosol. Adenosylmethionine Decarboxylase (EC 4.1.1.50), encoded by lic:LIC_20239 or dto:TOL2_C19140.
- Putrescine + S-Adenosylmethioninamine <-> Spermidine + H+ + 5-Methylthioadenosine in the cytosol. Putrescine Aminopropyltransferase (EC 2.5.1.16), encoded by lil:LB_311 or lis:LIL_10439.
- Spermine + H+ + 5-Methylthioadenosine <-> Spermidine + S-Adenosylmethioninamine in the cytosol. S-Adenosylmethioninamine:Spermidine 3-Aminopropyltransferase (EC 2.5.1.16, 2.5.1.22), encoded by lil:LB_311 or lis:LIL_10439.
- H2O + 5-Methylthioadenosine <-> 5-Methylthio-D-ribose + Adenine in the cytosol. 5'-methylthioadenosine nucleosidase (EC 3.2.2.16, 3.2.2.9), encoded by chd:Calhy_1552 or rce:RC1_0642.
- methylthioribose-1-phosphate + Adenine -> Phosphate + 5-Methylthioadenosine in the cytosol. S-Methyl-5'-Thioadenosine:Phosphate S-Methyl-5-Thio-Alpha-D-Ribosyl-Transferase (EC 2.4.2.28), encoded by thef:E1B22_09150 or lic:LIC_13399.
- H2O + S-Adenosyl-homocysteine <-> S-Ribosylhomocysteine + Adenine in the cytosol. S-Adenosyl-L-homocysteine homocysteinylribohydrolase (EC 3.2.2.9), encoded by chd:Calhy_1552 or rce:RC1_0642.
- DNA cytosine + S-Adenosyl-L-methionine <-> DNA 5-methylcytosine + S-Adenosyl-homocysteine + H+ in the cytosol. DNA (cytosine-5-)-methyltransferase (EC 2.1.1.37), encoded by bhy:BHWA1_00699.
- L-Cysteine + O-Acetyl-L-homoserine -> Acetate + H+ + Cystathionine in the cytosol. O-Acetyl-L-Homoserine Succinate-Lyase (Adding Cysteine) (EC 2.5.1.48), encoded by lil:LA_0113.
- Acetyl-CoA + L-Serine <-> O-Acetyl-L-serine + CoA in the cytosol. Serine Acetyltransferase (EC 2.3.1.30), encoded by lic:LIC_12184 or lil:LA_0062 or bsym:CIT39_05030.
- H2S + O-Acetyl-L-serine -> Acetate + L-Cysteine in the cytosol. Cysteine Synthase (EC 2.5.1.47, 2.5.1.65), encoded by lil:LA_2097 or lil:LA_1719.
- Mercaptopyruvate + L-Glutamate <-> 2-Oxoglutarate + L-Cysteine in the cytosol. CGT (EC 2.6.1.1, 2.6.1.3), encoded by pab:PAB1523 or lil:LA_2130 or kst:KSMBR1_2855.
- L-Cysteate + 2-Oxoglutarate <-> 3-Sulfopyruvate + L-Glutamate in the cytosol. L-Cysteate:2-oxoglutarate aminotransferase (EC 2.6.1.1), encoded by pab:PAB1523 or lil:LA_2130 or kst:KSMBR1_2855.
- 3-Sulfinoalanine + 2-Oxoglutarate <-> 3-Sulfinopyruvate + L-Glutamate in the cytosol. 3-Sulfino-L-Alanine:2-Oxoglutarate Aminotransferase (EC 2.6.1.1), encoded by pab:PAB1523 or lil:LA_2130 or kst:KSMBR1_2855.
- (2R)-3-Sulfolactate + NAD <-> NADH + H+ + 3-Sulfopyruvate in the cytosol. (R)-2-hydroxyacid:NAD+ oxidoreductase (EC 1.1.1.272, 1.1.1.337), encoded by lil:LA_2139.
- Sulfite + Mercaptopyruvate <-> Pyruvate + H2S2O3 in the cytosol. 3-Mercaptopyruvate:cyanide sulfurtransferase (EC 2.8.1.2), encoded by lil:LA_2947.
- methylthioribose-1-phosphate <-> methylthioribulose-1-phosphate in the cytosol. 5-Methylthio-5-deoxy-D-ribose-1-phosphate ketol-isomerase (EC 5.3.1.23), encoded by lic:LIC_11175.
- methylthioribulose-1-phosphate -> 2,3-diketo5-methylthio-1-phosphopentane + H2O in the cytosol. S-Methyl-5-thio-D-ribulose-1-phosphate hydro-lyase (EC 4.2.1.109), encoded by lil:LB_292.
- H2O + 2,3-diketo5-methylthio-1-phosphopentane -> Phosphate + 1,2-dihydroxy-3-keto-5-methylthiopentene in the cytosol. 5-(Methylthio)-2,3-Dioxopentyl-Phosphate Phosphohydrolase (Isomerizing) (EC 3.1.3.77), encoded by lil:LA_0929.
- O2 + 1,2-dihydroxy-3-keto-5-methylthiopentene -> 4-methylthio 2-oxobutyrate + Formate + 2 H+ in the cytosol. 1,2-Dihydroxy-5-(Methylthio)Pent-1-En-3-One:Oxygen Oxidoreductase (EC 1.13.11.54), encoded by lil:LB_293.

Subsystem: Cysteine and methionine metabolism